AGORA2 Escherichia coli MS 145 7: Fatty acid synthesis (part 2 of 2)
Organism: Escherichia coli MS 145 7
132 reactions and 11 genes.

65. 4-methyl-hexanoyl-ACPmalonyl-[acyl-carrier-protein] C-acyltransferase (decarboxylating) (3OAS4M6), EC 2.3.1.41
   4-methyl-hexanoyl-ACP + proton + Malonyl-[acyl-carrier protein] -> 6-methyl-3-oxo-octanoyl-ACP + acyl carrier protein + Carbon dioxide  (cytosol)
   Genes: HMPREF9348_RS07770 and HMPREF9348_RS07790
   MetaNetX MNXR47555

66. 6-methyl-3-oxo-octanoyl-ACPNADP+ oxidoreductase (3OAR6M8), EC 1.1.1.100
   6-methyl-3-oxo-octanoyl-ACP + proton + Nicotinamide adenine dinucleotide phosphate - reduced <-> 6-methyl-3-hydroxy-octanoyl-ACP + Nicotinamide adenine dinucleotide phosphate  (cytosol)
   Genes: HMPREF9348_RS07780
   MetaNetX MNXR27638

67. 6-methyl-3-hydroxy-octanoyl-ACP hydro-lyase (3HAD6M8), EC 4.2.1.59
   6-methyl-3-hydroxy-octanoyl-ACP -> 6-methyl-trans-oct-2-enoyl-ACP + Water  (cytosol)
   MetaNetX MNXR27639

68. 6-methyl-trans-oct-2-enoyl-ACPNAD+ oxidoreductase (A-specific) (EAR6M8x), EC 1.3.1.9
   6-methyl-trans-oct-2-enoyl-ACP + proton + Nicotinamide adenine dinucleotide - reduced -> 6-methyl-octanoyl-ACP + Nicotinamide adenine dinucleotide  (cytosol)
   Genes: HMPREF9348_RS22655
   MetaNetX MNXR27708

69. 6-methyl-octanoyl-ACPmalonyl-[acyl-carrier-protein] C-acyltransferase (decarboxylating) (3OAS6M8), EC 2.3.1.41
   6-methyl-octanoyl-ACP + proton + Malonyl-[acyl-carrier protein] -> 8-methyl-3-oxo-decanoyl-ACP + acyl carrier protein + Carbon dioxide  (cytosol)
   Genes: HMPREF9348_RS07790 and HMPREF9348_RS07770
   MetaNetX MNXR47556

70. 8-methyl-3-oxo-decanoyl-ACPNADP+ oxidoreductase (3OAR8M10), EC 1.1.1.100
   8-methyl-3-oxo-decanoyl-ACP + proton + Nicotinamide adenine dinucleotide phosphate - reduced <-> 8-methyl-3-hydroxy-decanoyl-ACP + Nicotinamide adenine dinucleotide phosphate  (cytosol)
   Genes: HMPREF9348_RS07780
   MetaNetX MNXR27642

71. 8-methyl-3-hydroxy-decanoyl-ACP hydro-lyase (3HAD8M10), EC 4.2.1.59
   8-methyl-3-hydroxy-decanoyl-ACP -> 8-methyl-trans-dec-2-enoyl-ACP + Water  (cytosol)
   MetaNetX MNXR27643

72. 8-methyl-trans-dec-2-enoyl-ACPNAD+ oxidoreductase (A-specific) (EAR8M10x), EC 1.3.1.9
   8-methyl-trans-dec-2-enoyl-ACP + proton + Nicotinamide adenine dinucleotide - reduced -> 8-methyl-decanoyl-ACP + Nicotinamide adenine dinucleotide  (cytosol)
   Genes: HMPREF9348_RS22655
   MetaNetX MNXR27709

73. 8-methyl-decanoyl-ACPmalonyl-[acyl-carrier-protein] C-acyltransferase (decarboxylating) (3OAS8M10), EC 2.3.1.41
   8-methyl-decanoyl-ACP + proton + Malonyl-[acyl-carrier protein] -> 10-methyl-3-oxo-dodecanoyl-ACP + acyl carrier protein + Carbon dioxide  (cytosol)
   Genes: HMPREF9348_RS07770 and HMPREF9348_RS07790
   MetaNetX MNXR47557

74. 10-methyl-3-oxo-dodecanoyl-ACPNADP+ oxidoreductase (3OAR10M12), EC 1.1.1.100
   10-methyl-3-oxo-dodecanoyl-ACP + proton + Nicotinamide adenine dinucleotide phosphate - reduced <-> 10-methyl-3-hydroxy-dodecanoyl-ACP + Nicotinamide adenine dinucleotide phosphate  (cytosol)
   Genes: HMPREF9348_RS07780
   MetaNetX MNXR27646

75. 10-methyl-3-hydroxy-dodecanoyl-ACP hydro-lyase (3HAD10M12), EC 4.2.1.59
   10-methyl-3-hydroxy-dodecanoyl-ACP -> 10-methyl-trans-dodec-2-enoyl-ACP + Water  (cytosol)
   MetaNetX MNXR27647

76. 10-methyl-trans-dodec-2-enoyl-ACPNAD+ oxidoreductase (A-specific) (EAR10M12x), EC 1.3.1.9
   10-methyl-trans-dodec-2-enoyl-ACP + proton + Nicotinamide adenine dinucleotide - reduced -> 10-methyl-dodecanoyl-ACP + Nicotinamide adenine dinucleotide  (cytosol)
   Genes: HMPREF9348_RS22655
   MetaNetX MNXR27710

77. 4-methyl-pentanoyl-ACPmalonyl-[acyl-carrier-protein] C-acyltransferase (decarboxylating) (3OAS4M5), EC 2.3.1.41
   4-methyl-pentanoyl-ACP + proton + Malonyl-[acyl-carrier protein] -> 6-methyl-3-oxo-heptanoyl-ACP + acyl carrier protein + Carbon dioxide  (cytosol)
   Genes: HMPREF9348_RS07790 and HMPREF9348_RS07770
   MetaNetX MNXR47569

78. 6-methyl-3-oxo-heptanoyl-ACPNADP+ oxidoreductase (3OAR6M7), EC 1.1.1.100
   6-methyl-3-oxo-heptanoyl-ACP + proton + Nicotinamide adenine dinucleotide phosphate - reduced <-> 6-methyl-3-hydroxy-heptanoyl-ACP + Nicotinamide adenine dinucleotide phosphate  (cytosol)
   Genes: HMPREF9348_RS07780
   MetaNetX MNXR27688

79. 3-oxoacyl-[acyl-carrier-protein] synthase (n-C6:0) (3OAS60), EC 2.3.1.41
   Butyryl-ACP (n-C4:0ACP) + proton + Malonyl-[acyl-carrier protein] -> 3-Oxohexanoyl-[acyl-carrier protein] + acyl carrier protein + Carbon dioxide  (cytosol)
   Genes: (HMPREF9348_RS07790 and HMPREF9348_RS07770) or HMPREF9348_RS22775
   MetaNetX MNXR81385

80. 3-oxoacyl-[acyl-carrier-protein] reductase (n-C6:0) (3OAR60), EC 1.1.1.100
   3-Oxohexanoyl-[acyl-carrier protein] + proton + Nicotinamide adenine dinucleotide phosphate - reduced <-> (R)-3-Hydroxyhexanoyl-[acyl-carrier protein] + Nicotinamide adenine dinucleotide phosphate  (cytosol)
   Genes: HMPREF9348_RS07780
   MetaNetX MNXR68190

81. 3-hydroxyacyl-[acyl-carrier-protein] dehydratase (n-C6:0) (3HAD60), EC 4.2.1.59
   (R)-3-Hydroxyhexanoyl-[acyl-carrier protein] -> Water + trans-Hex-2-enoyl-[acyl-carrier protein]  (cytosol)
   MetaNetX MNXR68177

82. enoyl-[acyl-carrier-protein] reductase (NADH) (n-C6:0) (EAR60x), EC 1.3.1.9
   proton + Nicotinamide adenine dinucleotide - reduced + trans-Hex-2-enoyl-[acyl-carrier protein] -> Hexanoyl-ACP (n-C6:0ACP) + Nicotinamide adenine dinucleotide  (cytosol)
   Genes: HMPREF9348_RS22655
   MetaNetX MNXR68780

83. 3-oxoacyl-[acyl-carrier-protein] synthase (n-C8:0) (3OAS80), EC 2.3.1.41
   proton + Hexanoyl-ACP (n-C6:0ACP) + Malonyl-[acyl-carrier protein] -> 3-Oxooctanoyl-[acyl-carrier protein] + acyl carrier protein + Carbon dioxide  (cytosol)
   Genes: (HMPREF9348_RS07770 and HMPREF9348_RS07790) or HMPREF9348_RS22775
   MetaNetX MNXR81386

84. 3-oxoacyl-[acyl-carrier-protein] reductase (n-C8:0) (3OAR80), EC 1.1.1.100
   3-Oxooctanoyl-[acyl-carrier protein] + proton + Nicotinamide adenine dinucleotide phosphate - reduced <-> (R)-3-Hydroxyoctanoyl-[acyl-carrier protein] + Nicotinamide adenine dinucleotide phosphate  (cytosol)
   Genes: HMPREF9348_RS07780
   MetaNetX MNXR68191

85. 3-hydroxyacyl-[acyl-carrier-protein] dehydratase (n-C8:0) (3HAD80), EC 4.2.1.59
   (R)-3-Hydroxyoctanoyl-[acyl-carrier protein] -> Water + trans-Oct-2-enoyl-[acyl-carrier protein]  (cytosol)
   MetaNetX MNXR68178

86. enoyl-[acyl-carrier-protein] reductase (NADH) (n-C8:0) (EAR80x), EC 1.3.1.9
   proton + Nicotinamide adenine dinucleotide - reduced + trans-Oct-2-enoyl-[acyl-carrier protein] -> Nicotinamide adenine dinucleotide + Octanoyl-ACP (n-C8:0ACP)  (cytosol)
   Genes: HMPREF9348_RS22655
   MetaNetX MNXR68782

87. 6-methyl-heptanoyl-ACPmalonyl-[acyl-carrier-protein] C-acyltransferase (decarboxylating) (3OAS6M7), EC 2.3.1.41
   6-methyl-heptanoyl-ACP + proton + Malonyl-[acyl-carrier protein] -> 8-methyl-3-oxo-nonanoyl-ACP + acyl carrier protein + Carbon dioxide  (cytosol)
   Genes: HMPREF9348_RS07770 and HMPREF9348_RS07790
   MetaNetX MNXR47570

88. 8-methyl-3-oxo-nonanoyl-ACPNADP+ oxidoreductase (3OAR8M9), EC 1.1.1.100
   8-methyl-3-oxo-nonanoyl-ACP + proton + Nicotinamide adenine dinucleotide phosphate - reduced <-> 8-methyl-3-hydroxy-nonanoyl-ACP + Nicotinamide adenine dinucleotide phosphate  (cytosol)
   Genes: HMPREF9348_RS07780
   MetaNetX MNXR27692

89. 8-methyl-nonanoyl-ACPmalonyl-[acyl-carrier-protein] C-acyltransferase (decarboxylating) (3OAS8M9), EC 2.3.1.41
   8-methyl-nonanoyl-ACP + proton + Malonyl-[acyl-carrier protein] -> 10-methyl-3-oxo-undecanoyl-ACP + acyl carrier protein + Carbon dioxide  (cytosol)
   Genes: HMPREF9348_RS07790 and HMPREF9348_RS07770
   MetaNetX MNXR47571

90. 10-methyl-3-oxo-undecanoyl-ACPNADP+ oxidoreductase (3OAR10M11), EC 1.1.1.100
   10-methyl-3-oxo-undecanoyl-ACP + proton + Nicotinamide adenine dinucleotide phosphate - reduced <-> 10-methyl-3-hydroxy-undecanoyl-ACP + Nicotinamide adenine dinucleotide phosphate  (cytosol)
   Genes: HMPREF9348_RS07780
   MetaNetX MNXR27696

91. beta-ketoacyl-ACP synthase (KAS14), EC 2.3.1.41
   Acetyl-ACP + proton + Malonyl-[acyl-carrier protein] -> acyl carrier protein + Acetoacetyl-ACP + Carbon dioxide  (cytosol)
   Genes: (HMPREF9348_RS07790 and HMPREF9348_RS07770) or HMPREF9348_RS22775
   MetaNetX MNXR83172

92. 3-oxoacyl-[acyl-carrier-protein] reductase (n-C4:0) (3OAR40), EC 1.1.1.100
   Acetoacetyl-ACP + proton + Nicotinamide adenine dinucleotide phosphate - reduced <-> (3R)-3-Hydroxyacyl-[acyl-carrier protein] + Nicotinamide adenine dinucleotide phosphate  (cytosol)
   Genes: HMPREF9348_RS07780
   MetaNetX MNXR74285

93. 3-hydroxyacyl-[acyl-carrier-protein] dehydratase (n-C4:0) (3HAD40), EC 4.2.1.59
   (3R)-3-Hydroxyacyl-[acyl-carrier protein] -> But-2-enoyl-[acyl-carrier protein] + Water  (cytosol)
   MetaNetX MNXR71008

94. enoyl-[acyl-carrier-protein] reductase (NADH) (n-C4:0) (EAR40x), EC 1.3.1.9
   But-2-enoyl-[acyl-carrier protein] + proton + Nicotinamide adenine dinucleotide - reduced -> Butyryl-ACP (n-C4:0ACP) + Nicotinamide adenine dinucleotide  (cytosol)
   Genes: HMPREF9348_RS22655

95. 12-methyl-trans-tridec-2-enoyl-ACPNAD+ oxidoreductase (A-specific) (EAR12M13x), EC 1.3.1.9
   12-methyl-trans-tridec-2-enoyl-ACP + proton + Nicotinamide adenine dinucleotide - reduced -> 12-methyl-tridecanoyl-ACP + Nicotinamide adenine dinucleotide  (cytosol)
   Genes: HMPREF9348_RS22655
   MetaNetX MNXR27723

96. 14-methyl-trans-pentadec-2-enoyl-ACPNAD+ oxidoreductase (A-specific) (EAR14M15x), EC 1.3.1.9
   14-methyl-trans-pentadec-2-enoyl-ACP + proton + Nicotinamide adenine dinucleotide - reduced -> 14-methyl-pentadecanoyl-ACP + Nicotinamide adenine dinucleotide  (cytosol)
   Genes: HMPREF9348_RS22655
   MetaNetX MNXR27724

97. 4-methyl-trans-pent-2-enoyl-ACPNAD+ oxidoreductase (A-specific) (EAR4M5x), EC 1.3.1.9
   4-methyl-trans-pent-2-enoyl-ACP + proton + Nicotinamide adenine dinucleotide - reduced -> 4-methyl-pentanoyl-ACP + Nicotinamide adenine dinucleotide  (cytosol)
   Genes: HMPREF9348_RS22655
   MetaNetX MNXR27719

98. 6-methyl-trans-hept-2-enoyl-ACPNAD+ oxidoreductase (A-specific) (EAR6M7x), EC 1.3.1.9
   6-methyl-trans-hept-2-enoyl-ACP + proton + Nicotinamide adenine dinucleotide - reduced -> 6-methyl-heptanoyl-ACP + Nicotinamide adenine dinucleotide  (cytosol)
   Genes: HMPREF9348_RS22655
   MetaNetX MNXR27720

99. 8-methyl-trans-non-2-enoyl-ACPNAD+ oxidoreductase (A-specific) (EAR8M9x), EC 1.3.1.9
   8-methyl-trans-non-2-enoyl-ACP + proton + Nicotinamide adenine dinucleotide - reduced -> 8-methyl-nonanoyl-ACP + Nicotinamide adenine dinucleotide  (cytosol)
   Genes: HMPREF9348_RS22655
   MetaNetX MNXR27721

100. 3-hydroxyacyl-CoA dehydratase (3-hydroxyisobutyryl-CoA) (ECOAH12), EC 4.2.1.17
   2-Methylprop-2-enoyl-CoA + Water -> (S)-3-Hydroxyisobutyryl-CoA  (cytosol)
   Genes: HMPREF9348_RS09420 or HMPREF9348_RS06890
   MetaNetX MNXR32870

101. 2-Methylprop-2-enoyl-CoA (2-Methylbut-2-enoyl-CoA) (ECOAH9), EC 4.2.1.17
   2-methylcrotonoyl-CoA(4-) + Water <-> (2S,3S)-3-hydroxy-2-methylbutanoyl-CoA(4-)  (cytosol)
   Genes: HMPREF9348_RS09420 or HMPREF9348_RS06890
   MetaNetX MNXR1873

102. 3-hydroxyacyl-CoA dehydrogenase (2-Methylacetoacetyl-CoA) (HACD9), EC 1.1.1.35
   (2S,3S)-3-hydroxy-2-methylbutanoyl-CoA(4-) + Nicotinamide adenine dinucleotide <-> 2-methylacetoacetyl-CoA(4-) + proton + Nicotinamide adenine dinucleotide - reduced  (cytosol)
   Genes: (unknown gene and (HMPREF9348_RS06890 or HMPREF9348_RS09420)) or (HMPREF9348_RS06890 or HMPREF9348_RS09420)
   MetaNetX MNXR2909

103. Fatty-Acid- Coenzyme A Ligase (Tetradecanoate) (FACOAL140i), EC 6.2.1.3
   ATP + Coenzyme A + tetradecanoate (n-C14:0) -> AMP + Diphosphate + Tetradecanoyl-CoA (n-C14:0CoA)  (cytosol)
   Genes: WP_001295492.1 or HMPREF9348_RS0124840

104. C160 Fatty Acid Activation (FACOAL160i), EC 6.2.1.3
   ATP + Coenzyme A + Hexadecanoate (n-C16:0) -> AMP + Palmitoyl-CoA (n-C16:0CoA) + Diphosphate  (cytosol)
   Genes: WP_001295492.1 or HMPREF9348_RS0124840

105. Fatty-Acid- Coenzyme A Ligase (Hexadecenoate) (FACOAL161)
   ATP + Coenzyme A + Hexadecenoate (n-C16:1) <-> AMP + Hexadecenoyl-CoA (n-C16:1CoA) + Diphosphate  (cytosol)
   Genes: HMPREF9348_RS0124840 or WP_001295492.1
   MetaNetX MNXR99156

106. C180 Fatty Acid Activation (FACOAL180i), EC 6.2.1.3
   ATP + Coenzyme A + octadecanoate (n-C18:0) -> AMP + Diphosphate + Stearoyl-CoA (n-C18:0CoA)  (cytosol)
   Genes: HMPREF9348_RS0124840 or WP_001295492.1

107. C181 Fatty Acid Activation (FACOAL181i), EC 6.2.1.3
   ATP + Coenzyme A + octadecenoate (n-C18:1) -> AMP + Octadecenoyl-CoA (n-C18:1CoA) + Diphosphate  (cytosol)
   Genes: WP_001295492.1 or HMPREF9348_RS0124840

108. fatty-acid--CoA ligase (ANTEISO15) (FACOALAI15), EC 6.2.1.3
   ATP + Coenzyme A + Fatty acid (Anteiso-C15:0) <-> fa4coa,Anteiso-C15:0 CoA Anteisopentadecanoyl-CoA + AMP + Diphosphate  (cytosol)
   Genes: HMPREF9348_RS0124840 or WP_001295492.1
   MetaNetX MNXR27602

109. fatty-acid--CoA ligase (ANTEISO17) (FACOALAI17), EC 6.2.1.3
   ATP + Coenzyme A + Fatty acid (Anteiso-C17:0) <-> fa12coa,Anteiso-C17:0 CoA Anteisoheptadecanoyl-CoA + AMP + Diphosphate  (cytosol)
   Genes: WP_001295492.1 or HMPREF9348_RS0124840
   MetaNetX MNXR27605

110. fatty-acid--CoA ligase (ISO14) (FACOALI14), EC 6.2.1.3
   ATP + Coenzyme A + Fatty acid (Iso-C14:0) <-> AMP + fa1coa,Iso-C14:0 CoA Isotetradecanoyl-CoA + Diphosphate  (cytosol)
   Genes: WP_001295492.1 or HMPREF9348_RS0124840
   MetaNetX MNXR27601

111. fatty-acid--CoA ligase (ISO15) (FACOALI15), EC 6.2.1.3
   ATP + Coenzyme A + Fatty acid (Iso-C15:0) <-> AMP + fa3coa,Iso-C15:0 CoA Isopentadecanoyl-CoA + Diphosphate  (cytosol)
   Genes: WP_001295492.1 or HMPREF9348_RS0124840
   MetaNetX MNXR27603

112. fatty-acid--CoA ligase (ISO16) (FACOALI16), EC 6.2.1.3
   ATP + Coenzyme A + Fatty acid (iso-C16:0) <-> AMP + fa6coa,Iso-C16:0 CoA Isohexadecanoyl-CoA + Diphosphate  (cytosol)
   Genes: WP_001295492.1 or HMPREF9348_RS0124840
   MetaNetX MNXR27604

113. fatty-acid--CoA ligase (ISO17) (FACOALI17), EC 6.2.1.3
   ATP + Coenzyme A + Fatty acid (Iso-C17:0) <-> AMP + fa11coa, Iso-C17:0 CoA Isoheptadecanoyl-CoA + Diphosphate  (cytosol)
   Genes: WP_001295492.1 or HMPREF9348_RS0124840
   MetaNetX MNXR27606

114. 3-hydroxyacyl-CoA dehydrogenase (acetoacetyl-CoA) (HACD1), EC 1.1.1.35
   Acetoacetyl-CoA + proton + Nicotinamide adenine dinucleotide - reduced <-> (S)-3-hydroxybutanoyl-CoA(4-) + Nicotinamide adenine dinucleotide  (cytosol)
   Genes: (unknown gene and (HMPREF9348_RS09420 or HMPREF9348_RS06890)) or (HMPREF9348_RS09420 or HMPREF9348_RS06890)
   MetaNetX MNXR2899

115. 3-hydroxyacyl-CoA dehydratase (3-hydroxybutanoyl-CoA) (ECOAH1), EC 4.2.1.17
   (S)-3-hydroxybutanoyl-CoA(4-) <-> crotonoyl-CoA(4-) + Water  (cytosol)
   Genes: HMPREF9348_RS06890 or HMPREF9348_RS09420
   MetaNetX MNXR1863

116. 3-hydroxyacyl-CoA dehydrogenase (3-oxohexanoyl-CoA) (HACD2), EC 1.1.1.35
   3-Oxohexanoyl-CoA + proton + Nicotinamide adenine dinucleotide - reduced <-> (S)-3-Hydroxyhexanoyl-CoA + Nicotinamide adenine dinucleotide  (cytosol)
   Genes: ((HMPREF9348_RS09420 or HMPREF9348_RS06890) and unknown gene) or (HMPREF9348_RS09420 or HMPREF9348_RS06890)
   MetaNetX MNXR2901

117. 3-hydroxyacyl-CoA dehydrogenase (3-oxooctanoyl-CoA) (HACD3), EC 1.1.1.35
   3-Oxooctanoyl-CoA + proton + Nicotinamide adenine dinucleotide - reduced <-> (S)-3-Hydroxyoctanoyl-CoA + Nicotinamide adenine dinucleotide  (cytosol)
   Genes: ((HMPREF9348_RS06890 or HMPREF9348_RS09420) and unknown gene) or (HMPREF9348_RS06890 or HMPREF9348_RS09420)
   MetaNetX MNXR2902

118. 3-hydroxyacyl-CoA dehydratase (3-hydroxyoctanoyl-CoA) (ECOAH3), EC 4.2.1.17
   (S)-3-Hydroxyoctanoyl-CoA <-> Water + trans-Oct-2-enoyl-CoA  (cytosol)
   Genes: HMPREF9348_RS06890 or HMPREF9348_RS09420
   MetaNetX MNXR1867

119. 3-hydroxyacyl-CoA dehydrogenase (3-oxodecanoyl-CoA) (HACD4), EC 1.1.1.35
   3-Oxodecanoyl-CoA + proton + Nicotinamide adenine dinucleotide - reduced <-> (S)-3-Hydroxydecanoyl-CoA + Nicotinamide adenine dinucleotide  (cytosol)
   Genes: (unknown gene and (HMPREF9348_RS06890 or HMPREF9348_RS09420)) or (HMPREF9348_RS09420 or HMPREF9348_RS06890)
   MetaNetX MNXR2903

120. 3-hydroxyacyl-CoA dehydratase (3-hydroxydecanoyl-CoA) (ECOAH4), EC 4.2.1.17
   (S)-3-Hydroxydecanoyl-CoA <-> trans-Dec-2-enoyl-CoA + Water  (cytosol)
   Genes: HMPREF9348_RS09420 or HMPREF9348_RS06890
   MetaNetX MNXR1868

121. 3-hydroxyacyl-CoA dehydrogenase (3-oxododecanoyl-CoA) (HACD5), EC 1.1.1.35
   3-Oxododecanoyl-CoA + proton + Nicotinamide adenine dinucleotide - reduced <-> (S)-3-Hydroxydodecanoyl-CoA + Nicotinamide adenine dinucleotide  (cytosol)
   Genes: (unknown gene and (HMPREF9348_RS06890 or HMPREF9348_RS09420)) or (HMPREF9348_RS09420 or HMPREF9348_RS06890)
   MetaNetX MNXR2904

122. 3-hydroxyacyl-CoA dehydratase (3-hydroxydodecanoyl-CoA) (ECOAH5), EC 4.2.1.17
   (S)-3-Hydroxydodecanoyl-CoA <-> trans-Dodec-2-enoyl-CoA + Water  (cytosol)
   Genes: HMPREF9348_RS06890 or HMPREF9348_RS09420
   MetaNetX MNXR1869

123. 3-hydroxyacyl-CoA dehydrogenase (3-oxotetradecanoyl-CoA) (HACD6), EC 1.1.1.35
   3-Oxotetradecanoyl-CoA + proton + Nicotinamide adenine dinucleotide - reduced <-> (S)-3-Hydroxytetradecanoyl-CoA + Nicotinamide adenine dinucleotide  (cytosol)
   Genes: ((HMPREF9348_RS06890 or HMPREF9348_RS09420) and unknown gene) or (HMPREF9348_RS06890 or HMPREF9348_RS09420)
   MetaNetX MNXR2905

124. 3-hydroxyacyl-CoA dehydratase (3-hydroxytetradecanoyl-CoA) (ECOAH6), EC 4.2.1.17
   (S)-3-Hydroxytetradecanoyl-CoA <-> Water + trans-Tetradec-2-enoyl-CoA  (cytosol)
   Genes: HMPREF9348_RS09420 or HMPREF9348_RS06890
   MetaNetX MNXR1870

125. 3-hydroxyacyl-CoA dehydrogenase (3-oxohexadecanoyl-CoA) (HACD7), EC 1.1.1.35
   3-oxopalmitoyl-CoA(4-) + proton + Nicotinamide adenine dinucleotide - reduced <-> (S)-3-Hydroxyhexadecanoyl-CoA + Nicotinamide adenine dinucleotide  (cytosol)
   Genes: ((HMPREF9348_RS06890 or HMPREF9348_RS09420) and unknown gene) or (HMPREF9348_RS06890 or HMPREF9348_RS09420)
   MetaNetX MNXR2906

126. 3-hydroxyacyl-CoA dehydratase (3-hydroxyhexadecanoyl-CoA) (ECOAH7), EC 4.2.1.17
   (S)-3-Hydroxyhexadecanoyl-CoA <-> Water + trans-Hexadec-2-enoyl-CoA  (cytosol)
   Genes: HMPREF9348_RS09420 or HMPREF9348_RS06890
   MetaNetX MNXR1871

127. 3-hydroxyadipyl-CoA dehydrogenase (NADH) (HADPCOADH3), EC 1.1.1.35
   (3S)-3-Hydroxyadipyl-CoA + Nicotinamide adenine dinucleotide -> proton + Nicotinamide adenine dinucleotide - reduced + 3-Oxoadipyl-CoA  (cytosol)
   Genes: ((HMPREF9348_RS09420 or HMPREF9348_RS06890) and unknown gene) or (HMPREF9348_RS06890 or HMPREF9348_RS09420)
   MetaNetX MNXR60328

128. Palmitoyl Coenzyme A Hydrolase (RE0578C)
   docosanoylcoa + Water <-> Coenzyme A + Behenic acid + proton  (cytosol)
   Genes: HMPREF9348_RS23550 or HMPREF9348_RS15080
   MetaNetX MNXR103463

129. Palmitoyl Coenzyme A Hydrolase (RE0579C), EC 3.1.2.2
   Water + tetracosanoyl-CoA (n-C24:0CoA) <-> Coenzyme A + proton + lignocerate  (cytosol)
   Genes: HMPREF9348_RS23550 or HMPREF9348_RS15080

130. RE3237 (RE3237C)
   Water + nervonyl coenzyme A <-> Coenzyme A + proton + nervonate  (cytosol)
   Genes: HMPREF9348_RS15080 or HMPREF9348_RS23550
   MetaNetX MNXR103843

131. RE3238 (RE3238C)
   11-cis-eicosenoyl-CoA + Water <-> Eicosenoic acid + Coenzyme A + proton  (cytosol)
   Genes: HMPREF9348_RS15080 or HMPREF9348_RS23550
   MetaNetX MNXR103844

132. RE3239 (RE3239C)
   cis-13-docosenoyl-CoA + Water <-> Coenzyme A + docosenoic acid (C22:1) + proton  (cytosol)
   Genes: HMPREF9348_RS23550 or HMPREF9348_RS15080
   MetaNetX MNXR103845